One subsystem of curated_model_2017_09_20_15:41:54 (gulermalaria/iPfal17_curation), a genome-scale metabolic model of an organism or community that the file does not name: 7 reactions and 5 genes.
The model file names no subsystems; reactions are grouped by the subsystem or pathway that their identifiers have in BiGG, VMH, KEGG or MetaCyc, so a group may be only a fragment of its pathway.

reaction | equation | compartment | EC | gene rule | PMID
Ribose-5-phosphate isomerase | alpha D Ribose 5 phosphate <-> D Ribulose 5 phosphate | cytoplasm | 5.3.1.6 | PFE0730c | -
Ribulose-phosphate 3-epimerase | D Ribulose 5 phosphate <-> D Xylulose 5 phosphate | cytoplasm | 5.1.3.1 | PFL0960w | -
Transketolase | alpha D Ribose 5 phosphate + D Xylulose 5 phosphate <-> Glyceraldehyde 3 phosphate + Sedoheptulose 7 phosphate | cytoplasm | 2.2.1.1 | PFF0530w | -
Transketolase | D Erythrose 4 phosphate + D Xylulose 5 phosphate <-> D Fructose 6 phosphate + Glyceraldehyde 3 phosphate | cytoplasm | 2.2.1.1 | PFF0530w | -
Glucose 6-phosphate dehydrogenase | D Glucose 6 phosphate + NADP+ -> 6 phospho D glucono 1 5 lactone + H + Nicotinamide adenine dinucleotide phosphate reduced | cytoplasm | 1.1.1.363, 1.1.1.49 | PF14_0511 | -
6-phosphogluconolactonase | 6 phospho D glucono 1 5 lactone + H2O -> 6 Phospho D gluconate + H | cytoplasm | 3.1.1.31 | PF14_0511 | -
phosphogluconate dehydrogenase (decarboxylating) | 6 Phospho D gluconate + NADP+ -> CO2 + Nicotinamide adenine dinucleotide phosphate reduced + D Ribulose 5 phosphate | cytoplasm | 1.1.1.351, 1.1.1.44 | PF14_0520 | -

Subsystem: Pentose phosphate pathway